One subsystem of Path2Models BMID000000142547, a genome-scale metabolic model of Methanosarcina mazei Tuc01: 2 reactions and 3 genes.
The model assigns no subsystems; reactions are grouped by the KEGG pathway of their KEGG reaction, so a group may be only a fragment of its pathway. Arrows are two-way because the pipeline did not curate directions.

- CoA + O-acetyl-L-serine zwitterion <-> acetyl-CoA(4-) + L-serine in the intracellular. acetyl-CoA:L-serine O-acetyltransferase (EC 2.3.1.30), encoded by MMTUC01_RS13870 or MMTUC01_RS15350. KEGG R00586.
- H(+) + thioredoxin disulfide + adenosine 3',5'-bisphosphate + HSO(3)(-) <-> thioredoxin + 3'-phosphoadenosine-5'-phosphosulfate in the intracellular. adenosine 3',5'-bisphosphate,sulfite:oxidized-thioredoxin oxidoreductase (3'-phosphoadenosine-5'-phosphosulfate -forming) (EC 1.8.4.8), encoded by MMTUC01_RS04200. KEGG R02021.

Subsystem: Sulfur metabolism